Beta oxidation of unsaturated fatty acids (n-7) (mitochondrial) in Homo sapiens
Subsystem of Generic genome-scale metabolic model of Homo sapiens (QuantitativeBiology/ai-hackathon-humangem), a genome-scale metabolic model of Homo sapiens. It holds 17 reactions and 12 genes.

- (13Z)-eicosenoyl-CoA + FAD => FADH2 + trans,cis-2,13-eicosadienoyl-CoA in the mitochondria. medium-chain acyl-CoA dehydrogenase ((13Z)-eicosenoyl-CoA) (EC 1.3.8.7, 1.3.8.8, 1.3.8.9, 1.3.99.-), encoded by ACADVL or ACADL or ACADM or ACAD9.
- H2O + trans,cis-2,13-eicosadienoyl-CoA => 3(S)-hydroxy-13-cis-eicosenoyl-CoA in the mitochondria. hydroxyacyl-CoA dehydrogenase trifunctional multienzyme complex (EC 4.2.1.17), encoded by HADHA.
- 3(S)-hydroxy-13-cis-eicosenoyl-CoA + NAD+ => 3-oxo-13-cis-eicosenoyl-CoA + H+ + NADH in the mitochondria. 3-hydroxyacyl-CoA dehydrogenase (3(S)-hydroxy-13-cis-eicosenoyl-CoA) (EC 1.1.1.35, 1.1.1.211), encoded by HSD17B10 and HADHA and HADH.
- 3-oxo-13-cis-eicosenoyl-CoA + CoA => acetyl-CoA + cis-vaccenoyl-CoA in the mitochondria. acetyl-CoA C-acyltransferase (3-oxo-13-cis-eicosenoyl-CoA) (EC 2.3.1.16, 1.1.1.211), encoded by HADHA and HADHB and ACAA2.
- cis-vaccenoyl-CoA + FAD => FADH2 + trans,cis-octadeca-2,11-dienoyl-CoA in the mitochondria. medium-chain acyl-CoA dehydrogenase (cis-vaccenoyl-CoA) (EC 1.3.8.7, 1.3.8.8, 1.3.8.9, 1.3.99.-), encoded by ACADVL or ACADL or ACADM or ACAD9.
- H2O + trans,cis-octadeca-2,11-dienoyl-CoA => (S)-3-hydroxy-11-cis-octadecenoyl-CoA in the mitochondria. hydroxyacyl-CoA dehydrogenase trifunctional multienzyme complex (EC 4.2.1.17), encoded by HADHA.
- (S)-3-hydroxy-11-cis-octadecenoyl-CoA + NAD+ => 3-oxo-11-cis-octadecenoyl-CoA + H+ + NADH in the mitochondria. 3-hydroxyacyl-CoA dehydrogenase ((S)-3-hydroxy-11-cis-octadecenoyl-CoA) (EC 1.1.1.35, 1.1.1.211), encoded by HSD17B10 and HADHA and HADH.
- 3-oxo-11-cis-octadecenoyl-CoA + CoA => acetyl-CoA + palmitoleoyl-CoA in the mitochondria. acetyl-CoA C-acyltransferase (3-oxo-11-cis-octadecenoyl-CoA) (EC 2.3.1.16, 1.1.1.211), encoded by HADHA and HADHB and ACAA2.
- FAD + palmitoleoyl-CoA => FADH2 + trans,cis-hexadeca-2,9-dienoyl-CoA in the mitochondria. medium-chain acyl-CoA dehydrogenase (palmitoleoyl-CoA) (EC 1.3.8.7, 1.3.8.8, 1.3.8.9, 1.3.99.-), encoded by ACADVL or ACADL or ACADM or ACAD9. PMID 1047780, 8973539, 11135616.
- H2O + trans,cis-hexadeca-2,9-dienoyl-CoA => (S)-3-hydroxypalmitoleoyl-CoA in the mitochondria. hydroxyacyl-CoA dehydrogenase trifunctional multienzyme complex (EC 4.2.1.17), encoded by HADHA. PMID 9920399, 10407780, 9568246, 7923814.
- (S)-3-hydroxypalmitoleoyl-CoA + NAD+ => 3-oxopalmitoleoyl-CoA + H+ + NADH in the mitochondria. 3-hydroxyacyl-CoA dehydrogenase ((S)-3-hydroxypalmitoleoyl-CoA) (EC 1.1.1.35, 1.1.1.211), encoded by HSD17B10 and HADHA and HADH. PMID 7923814, 8319713, 11427448, 9920399.
- 3-oxopalmitoleoyl-CoA + CoA => (7Z)-tetradecenoyl-CoA + acetyl-CoA in the mitochondria. acetyl-CoA C-acyltransferase (3-oxopalmitoleoyl-CoA) (EC 2.3.1.16, 1.1.1.211), encoded by HADHA and HADHB and ACAA2. PMID 7923814, 9920399, 9568246.
- (7Z)-tetradecenoyl-CoA + FAD => FADH2 + trans,cis-myristo-2,7-dienoyl-CoA in the mitochondria. medium-chain acyl-CoA dehydrogenase ((7Z)-tetradecenoyl-CoA) (EC 1.3.8.7, 1.3.8.8, 1.3.8.9, 1.3.99.-), encoded by ACADVL or ACADL or ACADM or ACAD9. PMID 1047780, 8973539, 11135616.
- H2O + trans,cis-myristo-2,7-dienoyl-CoA => cis-(3S)-hydroxytetradec-7-enoyl-CoA in the mitochondria. hydroxyacyl-CoA dehydrogenase trifunctional multienzyme complex (EC 4.2.1.17), encoded by HADHA. PMID 9568246, 7923814, 9920399, 10407780.
- cis-(3S)-hydroxytetradec-7-enoyl-CoA + NAD+ => 3-oxomyrist-7-enoyl-CoA + H+ + NADH in the mitochondria. 3-hydroxyacyl-CoA dehydrogenase (cis-(3S)-hydroxytetradec-7-enoyl-CoA) (EC 1.1.1.35, 1.1.1.211), encoded by HSD17B10 and HADHA and HADH. PMID 8319713, 11427448, 9920399, 7923814.
- 3-oxomyrist-7-enoyl-CoA + CoA => (5Z)-dodecenoyl-CoA + acetyl-CoA in the mitochondria. acetyl-CoA C-acyltransferase (3-oxomyrist-7-enoyl-CoA) (EC 2.3.1.16, 1.1.1.211), encoded by HADHA and HADHB and ACAA2. PMID 9920399, 9568246, 7923814.
- (2E)-dodecenoyl-CoA <=> (5Z)-dodecenoyl-CoA in the mitochondria. 3-cis-Dodecenoyl-CoA delta3-cis-delta2-trans-isomerase (EC 5.3.3.8, 5.3.3.-), encoded by ECH1 or ECI1 or ECI2. PMID 8486162.